Path2Models BMID000000141270: Nicotinate and nicotinamide metabolism
Organism: Caulobacter crescentus (strain NA1000 / CB15N)
22 reactions and 24 genes.
The model assigns no subsystems; reactions are grouped by the KEGG pathway of their KEGG reaction, so a group may be only a fragment of its pathway. Arrows are two-way because the pipeline did not curate directions.

reaction | equation | compartment | EC | gene rule | PMID
MNXR55085_i: L-aspartate:oxygen oxidoreductase | H(+) + hydrogen peroxide + Iminoaspartate ⇌ dioxygen + L-aspartate(1-) | intracellular | 1.4.3.16 | CCNA_03007 or MetaCyc_CCNA_03007_MONOMER | -
MNXR60407_i: L-aspartate:NADP+ oxidoreductase (deaminating) | H(+) + H(+) + Iminoaspartate + NADPH ⇌ L-aspartate(1-) + NADP(+) | intracellular | 1.4.1.21 | CCNA_03007 | -
MNXR55081_i: L-aspartate:NAD+ oxidoreductase (deaminating) | H(+) + H(+) + NADH(2-) + Iminoaspartate ⇌ L-aspartate(1-) + NAD(+) | intracellular | 1.4.1.21 | CCNA_03007 | -
MNXR33034_i: Deamido-NAD+:L-glutamine amido-ligase (AMP-forming) | H2O + ATP + deamido-NAD(2-) + L-glutamine zwitterion ⇌ H(+) + diphosphate(3-) + AMP + NAD(+) + L-glutamate | intracellular | 6.3.1.5, 6.3.5.1 | nadE [CCNA_03734] or MetaCyc_CCNA_03734_MONOMER | -
MNXR3745_i: NAD+ phosphohydrolase | H2O + NAD(+) ⇌ 2 H(+) + AMP + beta-nicotinamide D-ribonucleotide | intracellular | 3.6.1.22, 3.6.1.9, 6.5.1.2 | nudC [CCNA_00267] | -
MNXR3827_i: ATP:nicotinamide-nucleotide adenylyltransferase | H(+) + ATP + beta-nicotinamide D-ribonucleotide ⇌ diphosphate(3-) + NAD(+) | intracellular | 2.7.7.1, 2.7.7.18 | CCNA_03544 | -
MNXR3759_i: ATP:NAD+ 2'-phosphotransferase | H(+) + NADP(+) + ADP ⇌ ATP + NAD(+) | intracellular | 2.7.1.23 | CCNA_01279 or CCNA_03412 or CCNA_03413 or CCNA_03414 or MetaCyc_CCNA_01279_MONOMER | -
MNXR3771_i: NADPH:NAD+ oxidoreductase | NADPH + NAD(+) ⇌ NADH(2-) + NADP(+) | intracellular | 1.6.1.1, 1.6.1.2 | CCNA_03412 or CCNA_03413 or CCNA_03414 or CCNA_01279 or MetaCyc_CCNA_03412_MONOMER or MetaCyc_CCNA_03413_MONOMER or MetaCyc_CCNA_03414_MONOMER | -
MNXR3767_i: NADP+ 2'-phosphohydrolase | H2O + NADP(+) ⇌ NAD(+) + phosphate | intracellular | 3.1.3.- | MetaCyc_CCNA_00363_MONOMER or MetaCyc_CCNA_02077_MONOMER | -
MNXR3769_i: deamido-NAD+:ammonia ligase (AMP-forming) | H(+) + diphosphate(3-) + AMP + NAD(+) ⇌ NH4(+) + ATP + deamido-NAD(2-) | intracellular | 6.3.1.5, 6.3.5.1 | nadE [CCNA_03734] | -
MNXR1659_i: Deamino-NAD+ nucleotidohydrolase | H2O + deamido-NAD(2-) ⇌ 2 H(+) + AMP + nicotinate beta-D-ribonucleotide | intracellular | 3.6.1.22, 3.6.1.9 | nudC [CCNA_00267] | -
MNXR55770_i: Nicotinate-nucleotide:pyrophosphate phosphoribosyltransferase (carboxylating) | 2 H(+) + 5-phosphoribosyl diphosphate + quinolinate(2-) ⇌ diphosphate(3-) + CO(2) + nicotinate beta-D-ribonucleotide | intracellular | 2.4.2.19 | CCNA_03009 or MetaCyc_CCNA_03009_MONOMER | -
MNXR3870_i: Nicotinate D-ribonucleotide phosphohydrolase | nicotinate beta-D-ribonucleotide + H2O ⇌ beta-D-ribosylnicotinate + phosphate | intracellular | 3.1.3.5 | CCNA_02077 | -
MNXR3836_i: ATP:nicotinamide-nucleotide adenylyltransferase | H(+) + nicotinate beta-D-ribonucleotide + ATP ⇌ diphosphate(3-) + deamido-NAD(2-) | intracellular | 2.7.7.1, 2.7.7.18 | CCNA_03544 or MetaCyc_CCNA_03544_MONOMER | -
MNXR55749_i: Nicotinate D-ribonucleotide:diphosphate phosphoribosyltransferase | H(+) + nicotinate + 5-phosphoribosyl diphosphate ⇌ diphosphate(3-) + nicotinate beta-D-ribonucleotide | intracellular | 2.4.2.11 | - | -
MNXR3828_i: Nicotinamide-D-ribonucleotide amidohydrolase | H2O + beta-nicotinamide D-ribonucleotide ⇌ NH4(+) + nicotinate beta-D-ribonucleotide | intracellular | 3.5.1.42 | - | -
MNXR3835_i: Nicotinamide amidohydrolase | H2O + nicotinamide ⇌ NH4(+) + nicotinate | intracellular | 3.5.1.19 | MetaCyc_CCNA_01228_MONOMER | -
MNXR3760_i: NAD nucleosidase, mitochondrial | H2O + NAD(+) ⇌ H(+) + nicotinamide + ADP-D-ribose | intracellular | 3.2.2.5, 3.2.2.6, 3.5.1.- | - | -
MNXR56074_i: N-ribosylnicotinamide ribohydrolase | H(+) + nicotinamide + beta-D-ribose ⇌ beta-nicotinamide D-riboside + H2O | intracellular | 3.2.2.1, 3.2.2.3 | CCNA_02005 | -
MNXR15016_i: Nicotinamide ribonucleotide phosphohydrolase | H2O + beta-nicotinamide D-ribonucleotide ⇌ beta-nicotinamide D-riboside + phosphate | intracellular | 3.1.3.5 | CCNA_02077 | -
MNXR55768_i: Nicotinamide D-ribonucleotide phosphoribohydrolase | H2O + beta-nicotinamide D-ribonucleotide ⇌ H(+) + nicotinamide + D-ribose 5-phosphate | intracellular | 3.2.2.14 | - | -
MNXR55871_i: glycerone phosphate:iminosuccinate alkyltransferase (cyclizing) | Iminoaspartate + glycerone phosphate ⇌ 2 H2O + quinolinate(2-) + phosphate | intracellular | 2.5.1.72 | CCNA_03006 or MetaCyc_CCNA_03006_MONOMER | -

Genes: nudC, CCNA_03007, MetaCyc_CCNA_03007_MONOMER, CCNA_03006, MetaCyc_CCNA_03006_MONOMER, CCNA_03009, MetaCyc_CCNA_03009_MONOMER, CCNA_02077, CCNA_03544, MetaCyc_CCNA_03544_MONOMER, nadE, MetaCyc_CCNA_03734_MONOMER, CCNA_02005, CCNA_01279, CCNA_03412, CCNA_03413, CCNA_03414, MetaCyc_CCNA_01279_MONOMER, MetaCyc_CCNA_03412_MONOMER, MetaCyc_CCNA_03413_MONOMER, MetaCyc_CCNA_03414_MONOMER, MetaCyc_CCNA_01228_MONOMER, MetaCyc_CCNA_00363_MONOMER, MetaCyc_CCNA_02077_MONOMER